Zeatin biosynthesis in Mannheimia haemolytica USDA-ARS-USMARC-185
Subsystem of Path2Models BMID000000142633, a genome-scale metabolic model of Mannheimia haemolytica USDA-ARS-USMARC-185. It holds 1 reaction and 1 gene.
The model assigns no subsystems; reactions are grouped by the KEGG pathway of their KEGG reaction, so a group may be only a fragment of its pathway. Arrows are two-way because the pipeline did not curate directions.

reaction | equation | compartment | EC | gene rule | PMID
delta2-isopentenyl-diphosphate:tRNA isopentenyltransferase | Dimethylallyl diphosphate + polynucleotide ⇌ diphosphate(3-) + tRNA containing 6-isopentenyladenosine | intracellular | 2.5.1.75, 2.5.1.8 | D648_22710 | -